One subsystem of AGORA2 Staphylococcus aureus M0306, a genome-scale metabolic model of Staphylococcus aureus M0306, version 2.01: 3 reactions and 3 genes.

reaction | equation | compartment | EC | gene rule | PMID
L-arabinitol:NADP oxidoreductase | L-arabinitol + Nicotinamide adenine dinucleotide phosphate <-> L-arabinose + proton + Nicotinamide adenine dinucleotide phosphate - reduced | cytosol | 1.1.1.21 | UGQ_RS07195 or UGQ_RS12775 | -
L-ribulose-5-phosphate 3-epimerase | L-Ribulose 5-phosphate <-> L-Xylulose 5-phosphate | cytosol | 5.1.3.22, 5.-.-.- | 1158521.3.1199_38.peg | -
UDPglucoseNAD+ oxidoreductase | Water + 2 Nicotinamide adenine dinucleotide + UDPglucose <-> 3 proton + 2 Nicotinamide adenine dinucleotide - reduced + UDP-D-glucuronate | cytosol | 1.1.1.22 | - | -

Subsystem: Pentose and glucuronate interconversions